One subsystem of AGORA2 Enterococcus faecalis TX2141, a genome-scale metabolic model of Enterococcus faecalis TX2141, version 2.01: 8 reactions and 9 genes.

1. Argininosuccinate Lyase, EC 4.3.2.1
   N(omega)-(L-Arginino)succinate ⇌ L-arginine + Fumarate  (cytosol)
   Genes: 749492.3.34_25.peg
   Rhea 24023; KEGG R01086; MetaNetX MNXR95948

2. N-Acetyl-L-Aspartate Amidohydrolase, EC 3.5.1.15
   N-acetyl-L-aspartate(2-) + H2O → Acetate + L-aspartate  (cytosol)
   Genes: HMPREF9495_RS13265
   MetaNetX MNXR101806

3. L-aspartate 4-carboxy-lyase (L-alanine-forming), EC 4.1.1.12
   L-aspartate + H+ ⇌ L-alanine + CO2  (cytosol)
   Genes: 749492.3.1436.peg

4. Alanine glyoxylate aminotransferase (irreversible), EC 2.6.1.44
   L-alanine + glyoxylate → Glycine + Pyruvate  (cytosol)
   Genes: HMPREF9495_RS05095 and HMPREF9495_RS05095
   MetaNetX MNXR574

5. Alanine Racemase, EC 5.1.1.1
   L-alanine ⇌ D-alanine  (cytosol)
   Genes: 749492.3.982.peg
   Rhea 20252; KEGG R00401; MetaNetX MNXR95693

6. D-alanine--D-alanine ligase (EC 6.3.2.4)
   2 D-alanine + ATP → ADP + D-Alanyl-D-alanine + H+ + phosphate  (cytosol)
   MetaNetX MNXR614

7. Aspartate Transaminase, EC 2.6.1.1
   2-Oxoglutarate + L-aspartate ⇌ L-glutamate + Oxaloacetate  (cytosol)
   Genes: 749492.3.24.peg or 749492.3.2827.peg or 749492.3.380.peg
   Rhea 21827; KEGG R00355; MetaNetX MNXR96079

8. L-Asparagine Amidohydrolase / Cyanoamino Acid Metabolism / Nitrogen Metabolism Ec:3.5.1.1 Ec:3.5.1.38
   L-asparagine + H2O → L-aspartate + Ammonium  (cytosol)
   Genes: 749492.3.1544_15.peg
   MetaNetX MNXR81754

Subsystem: Alanine and aspartate metabolism